Valine, leucine and isoleucine biosynthesis - Helicobacter pylori oki828
KEGG pathway hpyh00290
Organism: Helicobacter pylori oki828 (Prokaryotes > Bacteria > Campylobacterota > Helicobacter)
Derived from the reference map by orthology, which does not show that the pathway is active here.
Class: Metabolism > Amino acid metabolism

[Reactions]
- 3-Methyl-2-oxobutanoic acid => L-Valine. L-Valine + 2-Oxoglutarate <=> 3-Methyl-2-oxobutanoic acid + L-Glutamate (R01214, EC 2.6.1.42). Catalysed by branched-chain amino acid aminotransferase: HPOKI828_07355.
- (S)-3-Methyl-2-oxopentanoic acid => L-Isoleucine. L-Isoleucine + 2-Oxoglutarate <=> (S)-3-Methyl-2-oxopentanoic acid + L-Glutamate (R02199, EC 2.6.1.42). Catalysed by branched-chain amino acid aminotransferase: HPOKI828_07355.
- L-Leucine <=> 4-Methyl-2-oxopentanoate. L-Leucine + 2-Oxoglutarate <=> 4-Methyl-2-oxopentanoate + L-Glutamate (R01090, EC 2.6.1.42). Catalysed by branched-chain amino acid aminotransferase: HPOKI828_07355.
